# Pyrimidine metabolism - Bifidobacterium animalis subsp. lactis DSM 10140
KEGG pathway blt00240
Organism: Bifidobacterium animalis subsp. lactis DSM 10140 (Prokaryotes > Bacteria > Actinomycetota > Bifidobacterium)
Projected from a reference pathway through KEGG orthologs, so not all of it need apply to this organism.
Class: Metabolism > Nucleotide metabolism

De novo pyrimidine biosynthesis, glutamine (+ PRPP) => UMP (module M00051, complete in this genome):
1. L-Glutamine => Carbamoyl phosphate. 2 ATP + L-Glutamine + HCO3- + H2O <=> 2 ADP + Orthophosphate + L-Glutamate + Carbamoyl phosphate (R00575, EC 6.3.5.5). Catalysed by carbamoyl-phosphate synthase large subunit: Balat_0626; carbamoyl-phosphate synthase small subunit: Balat_0625.
2. Carbamoyl phosphate => N-Carbamoyl-L-aspartate. Carbamoyl phosphate + L-Aspartate <=> Orthophosphate + N-Carbamoyl-L-aspartate (R01397, EC 2.1.3.2). Catalysed by aspartate carbamoyltransferase catalytic subunit: pyrB (Balat_0880); aspartate carbamoyltransferase regulatory subunit: Balat_0879.
3. N-Carbamoyl-L-aspartate <=> (S)-Dihydroorotate. (S)-Dihydroorotate + H2O <=> N-Carbamoyl-L-aspartate (R01993, EC 3.5.2.3). Catalysed by dihydroorotase: Balat_0878.
4. (S)-Dihydroorotate <=> Orotate. (S)-Dihydroorotate + Quinone <=> Orotate + Hydroquinone (R01868, EC 1.3.5.2). Catalysed by dihydroorotate dehydrogenase: Balat_1355. Alternatively: (S)-Dihydroorotate + NAD+ <=> Orotate + H+ + NADH (R01869, EC 1.3.1.14). Catalysed by dihydroorotate dehydrogenase electron transfer subunit: Balat_0876; dihydroorotate dehydrogenase (NAD+) catalytic subunit: Balat_0875.
5. Orotate + 5-Phospho-alpha-D-ribose 1-diphosphate <=> Orotidine 5'-phosphate. Orotidine 5'-phosphate + Diphosphate <=> Orotate + 5-Phospho-alpha-D-ribose 1-diphosphate (R01870, EC 2.4.2.10). Catalysed by orotate phosphoribosyltransferase: pyrE (Balat_0874), Balat_1479.
6. Orotidine 5'-phosphate => UMP. Orotidine 5'-phosphate <=> UMP + CO2 (R00965, EC 4.1.1.23). Catalysed by orotidine-5'-phosphate decarboxylase: Balat_0627, Balat_0877.

Pyrimidine deoxyribonucleotide biosynthesis, UDP => dTTP (module M00938, partly present):
1. UDP => dUDP. dUDP + Thioredoxin disulfide + H2O <=> Thioredoxin + UDP (R02018, EC 1.17.4.1). Catalysed by ribonucleoside-diphosphate reductase alpha chain: Balat_0327; ribonucleoside-diphosphate reductase beta chain: nrdF (Balat_0326).
2. dUDP <=> dUTP. Reaction R02331. No gene is listed for this step.
3. dUTP => dUMP. dUTP + H2O <=> dUMP + Diphosphate (R02100, EC 3.6.1.23). Catalysed by dUTP diphosphatase: Balat_1092.
4. dUMP => dTMP. dUMP + 5,10-Methylenetetrahydrofolate <=> Dihydrofolate + dTMP (R02101, EC 2.1.1.45). Catalysed by thymidylate synthase: thyA (Balat_0457).
5. dTMP => dTDP. ATP + dTMP <=> ADP + dTDP (R02094, EC 2.7.4.9). Catalysed by dTMP kinase: Balat_0222.
6. dTDP <=> dTTP. Reaction R02093. No gene is listed for this step.

Pyrimidine ribonucleotide biosynthesis, UMP => UDP/UTP,CDP/CTP (module M00052, partly present):
1. UMP <=> UDP. ATP + UMP <=> ADP + UDP (R00158, EC 2.7.4.22). Catalysed by uridylate kinase: Balat_0775.
2. UDP <=> UTP. Reaction R00156. No gene is listed for this step.
3. UTP => CTP. ATP + UTP + Ammonia <=> ADP + Orthophosphate + CTP (R00571, EC 6.3.4.2). Catalysed by CTP synthase: Balat_0922. Alternatively: ATP + UTP + L-Glutamine + H2O <=> ADP + Orthophosphate + CTP + L-Glutamate (R00573, EC 6.3.4.2). Catalysed by CTP synthase: Balat_0922.
4. CTP <=> CDP. Reaction R00570. No gene is listed for this step.

Further reactions:
Uracil => UMP. UMP + Diphosphate <=> Uracil + 5-Phospho-alpha-D-ribose 1-diphosphate (R00966, EC 2.4.2.9). Catalysed by uracil phosphoribosyltransferase: upp (Balat_0200).
UMP => Uridine. UMP + H2O <=> Uridine + Orthophosphate (R00963, EC 3.1.3.5). Catalysed by 5'-nucleotidase: Balat_0464.
Uridine => Uracil. Uridine + H2O <=> Uracil + D-Ribose (R01080, EC 3.2.2.3). Catalysed by inosine/uridine nucleosidase: Balat_1438.
dUMP => dUDP. ATP + dUMP <=> ADP + dUDP (R02098, EC 2.7.4.9). Catalysed by dTMP kinase: Balat_0222.
dUMP => Deoxyuridine. dUMP + H2O <=> Deoxyuridine + Orthophosphate (R02102, EC 3.1.3.5). Catalysed by 5'-nucleotidase: Balat_0464.
dTMP => Thymidine. dTMP + H2O <=> Thymidine + Orthophosphate (R01569, EC 3.1.3.5). Catalysed by 5'-nucleotidase: Balat_0464.
dTTP => dTMP. dTTP + H2O <=> dTMP + Diphosphate (R11323, EC 3.6.1.-). Catalysed by nucleoside triphosphate pyrophosphatase: Balat_1407.
UTP => UMP. UTP + H2O <=> UMP + Diphosphate (R00662, EC 3.6.1.-). Catalysed by nucleoside triphosphate pyrophosphatase: Balat_1407.
UTP => dUTP. UTP + Formate <=> dUTP + CO2 + H2O (R11635, EC 1.1.98.6). Catalysed by ribonucleoside-triphosphate reductase (formate): Balat_1315.
CTP => CMP. CTP + H2O <=> CMP + Diphosphate (R00515, EC 3.6.1.-). Catalysed by nucleoside triphosphate pyrophosphatase: Balat_1407.
CMP => Cytidine. CMP + H2O <=> Cytidine + Orthophosphate (R00511, EC 3.1.3.5). Catalysed by 5'-nucleotidase: Balat_0464.
CDP => dCDP. dCDP + Thioredoxin disulfide + H2O <=> Thioredoxin + CDP (R02024, EC 1.17.4.1). Catalysed by ribonucleoside-diphosphate reductase alpha chain: Balat_0327; ribonucleoside-diphosphate reductase beta chain: nrdF.
dCMP => Deoxycytidine. dCMP + H2O <=> Deoxycytidine + Orthophosphate (R01664, EC 3.1.3.5). Catalysed by 5'-nucleotidase: Balat_0464.
dCTP => dUTP. dCTP + H2O <=> dUTP + Ammonia (R02325, EC 3.5.4.13). Catalysed by dCTP deaminase: dcd (Balat_1606).
CTP => dCTP. CTP + Formate <=> dCTP + CO2 + H2O (R11636, EC 1.1.98.6). Catalysed by ribonucleoside-triphosphate reductase (formate): Balat_1315.

Compounds on the reference map, across all species:
UDP; DNA; RNA; CMP; CTP; L-Glutamine; UTP; Urea; beta-Alanine; UMP; Uracil; CDP; 5-Phospho-alpha-D-ribose 1-diphosphate; Carbamoyl phosphate; Thymine; Thymidine; 3-Oxopropanoate; dCMP; Orotate; Uridine; (S)-Dihydroorotate; dTDP; dTMP; dUMP; Cytosine; Malonate; 5,6-Dihydrouracil; N-Carbamoyl-L-aspartate; dCTP; dTTP; dUTP; Cytidine; Deoxyuridine; 2-Deoxy-D-ribose 1-phosphate; dCDP; Barbiturate; Deoxycytidine; 3',5'-Cyclic CMP; 3-Hydroxypropanoate; Orotidine 5'-phosphate; Pseudouridine 5'-phosphate; (R)-3-Amino-2-methylpropanoate; dUDP; 3'-UMP; Carbamate; Pseudouridine; Methylmalonate; 2',3'-Cyclic CMP; 2',3'-Cyclic UMP; 5-Methylcytosine; 3-Ureidopropionate; 5-Hydroxymethyldeoxycytidylate; 5-Methylbarbiturate; 3'-CMP; P1,P4-Bis(5'-uridyl) tetraphosphate; 2'-Deoxy-5-hydroxymethylcytidine-5'-diphosphate; 2'-Deoxy-5-hydroxymethylcytidine-5'-triphosphate; 3-Oxo-3-ureidopropanoate; (Z)-3-Ureidoacrylate peracid; (Z)-3-Peroxyaminoacrylate; Aminoacrylate; Ureidoacrylate; 3-Oxo-3-ureidoisobutyrate; (R)-5,6-Dihydrothymine; (R)-3-Ureidoisobutyrate; 3',5'-Cyclic UMP

Modules complete in this genome:
De novo pyrimidine biosynthesis, glutamine (+ PRPP) => UMP (M00051)

Related pathways:
Pentose phosphate pathway; Arginine biosynthesis; Alanine, aspartate and glutamate metabolism; Valine, leucine and isoleucine degradation
